One subsystem of Lactobacillus delbrueckii subsp. lactis DSM 20072 (Tjmoutinho/Lactobacillus), a genome-scale metabolic model of Lactobacillus delbrueckii subsp. lactis DSM 20072: 3 reactions and 5 genes.
The model file names no subsystems; reactions are grouped by the subsystem or pathway that their identifiers have in BiGG, VMH, KEGG or MetaCyc, so a group may be only a fragment of its pathway.

1. ATP:shikimate 3-phosphotransferase, EC 2.7.1.71
   ATP + Shikimate <=> ADP + H+ + 3-phosphoshikimate  (cytosol)
   Genes: 888027_._3_._peg_._467

2. Shikimate:NADP+ 3-oxidoreductase, EC 1.1.1.25, 1.1.1.282
   NADP + Shikimate <=> NADPH + H+ + 3-Dehydroshikimate  (cytosol)
   Genes: 888027_._3_._peg_._918 or 888027_._3_._peg_._920 or 888027_._3_._peg_._923

3. 3-Dehydroquinate hydro-lyase, EC 4.2.1.10
   5-Dehydroquinate => H2O + 3-Dehydroshikimate  (cytosol)
   Genes: 888027_._3_._peg_._922

Genes: 888027_._3_._peg_._467, 888027_._3_._peg_._918, 888027_._3_._peg_._920, 888027_._3_._peg_._923, 888027_._3_._peg_._922

Subsystem: Phenylalanine, tyrosine and tryptophan biosynthesis